AGORA2 Salmonella enterica subsp enterica serovar Enteritidis str 17927: genome-scale metabolic model of Salmonella enterica subsp enterica serovar Enteritidis str 17927 (version 2.01)
AGORA2 reconstructs the metabolism of human-associated microbes: drafts from KBase/ModelSEED refined with the DEMETER pipeline (Heinken et al. 2023, PMID 36658342).

The model has 2334 reactions, 2112 metabolites and 1456 genes. Metabolites by compartment: cytosol 1712, extracellular space 200, periplasm 200.

Subsystems (reactions, genes):
- Transport, periplasmatic: 419, 0
- Exchange/demand reaction: 218, 111
- Glycerophospholipid metabolism: 203, 68
- Fatty acid synthesis: 131, 11
- Nucleotide interconversion: 85, 69
- Arginine and proline metabolism: 46, 72
- Xenobiotics metabolism: 44, 40
- Glycolysis/gluconeogenesis: 38, 64
- Cell wall biosynthesis: 38, 40
- Vitamin B12 metabolism: 36, 30
- Valine, leucine, and isoleucine metabolism: 34, 41
- Pyruvate metabolism: 34, 66
- Reactions with no subsystem: 34, 23
- Pentose phosphate pathway: 32, 54
- Pentose and glucuronate interconversions: 31, 56
- Lipopolysaccharide biosynthesis: 30, 32
- Methionine and cysteine metabolism: 29, 39
- Folate metabolism: 28, 31
- Fructose and mannose metabolism: 28, 58
- Ubiquinone and other terpenoid-quinone biosynthesis: 24, 19
- Starch and sucrose metabolism: 24, 27
- Citric acid cycle: 23, 38
- Pyrimidine synthesis: 23, 22
- Tyrosine metabolism: 22, 33
- Lysine metabolism: 22, 26
- Flavonoid, isoflavonoid, and polyphenol metabolism: 22, 21
- Glycine, serine, alanine, and threonine metabolism: 21, 39
- Fatty acid oxidation: 21, 21
- Phenylalanine metabolism: 20, 33
- Biotin metabolism: 19, 13
- NAD metabolism: 19, 29
- Histidine metabolism: 19, 27
- Terpenoid backbone biosynthesis: 19, 18
- Aminosugar metabolism: 18, 31
- Peptide metabolism: 18, 9
- Purine catabolism: 17, 21
- Miscellaneous: 17, 32
- Propanoate metabolism: 16, 37
- Pyrimidine catabolism: 16, 20
- Tryptophan metabolism: 16, 28
- Vitamin B6 metabolism: 15, 19
- Vitamin B2 metabolism: 15, 17
- Glyoxylate and dicarboxylate metabolism: 14, 36
- Thiamine metabolism: 14, 21
- CoA synthesis: 13, 12
- Glutathione metabolism: 13, 24
- Glutamate metabolism: 13, 21
- Sulfur metabolism: 13, 21
- Purine synthesis: 13, 14
- Butanoate metabolism: 12, 12
- Alanine and aspartate metabolism: 12, 22
- Galactose metabolism: 12, 20
- Inositol phosphate metabolism: 12, 13
- Drug metabolism: 11, 2
- Beta-alanine metabolism: 9, 17
- Ascorbate and aldarate metabolism: 9, 16
- Aminobenzoate degradation: 9, 11
- Heme synthesis: 9, 11
- Urea cycle: 8, 20
- Sphingolipid metabolism: 8, 7
- Others: 8, 11
- N-glycan degradation: 7, 8
- Plant polysaccharide degradation: 6, 4
- Nucleotide sugar metabolism: 6, 16
- Unassigned: 6, 18
- Methane metabolism: 5, 5
- Cholesterol metabolism: 5, 7
- O-glycan degradation: 5, 4
- Nucleotide salvage pathway: 4, 6
- Phenylpropanoid biosynthesis: 4, 2
- Steroid metabolism: 4, 6
- Squalene and cholesterol synthesis: 4, 7
- Geraniol degradation: 4, 9
- Nitrogen metabolism: 4, 4
- Vitamin A metabolism: 4, 10
- Zeatin biosynthesis: 3, 3
- Fluorobenzoate degradation: 3, 1
- Tetrahydrobiopterin metabolism: 3, 2
- Primary amine metabolism: 3, 3
- Bile acid metabolism: 3, 2
- Fatty acid biosynthesis: 3, 2
- Taurine and hypotaurine metabolism: 3, 7
- Selenoamino acid metabolism: 3, 4
- ROS detoxification: 3, 10
- Toluene degradation: 2, 3
- Atrazine degradation: 2, 2
- Benzoate degradation: 2, 2
- Oxidative phosphorylation: 2, 4
- Biosynthesis of siderophore group nonribosomal peptides: 2, 3
- Nicotine degradation: 2, 2
- tRNA Charging: 2, 3
- Xylene degradation: 2, 1
- Histone phosphorylation: 2, 5
- Limonene and pinene degradation: 2, 3
- Naphthalene degradation: 2, 2
- CoA catabolism: 2, 3
- Carbon fixation pathways in prokaryotes: 1, 4
- alpha-Linolenic acid metabolism: 1, 1
- Glycine, serine and threonine metabolism: 1, 1
- Phosphonate and phosphinate metabolism: 1, 1
- Transport, extracellular: 1, 0
- C5-branched dibasic acid metabolism: 1, 2
- Inorganic ion metabolism: 1, 1
- Arachidonic acid metabolism: 1, 2
- Alkaloid synthesis: 1, 1
- Chloroalkane and chloroalkene degradation: 1, 1
- D-Arginine and D-ornithine metabolism: 1, 2
- Oxalate metabolism: 1, 1
- Cyanoamino acid metabolism: 1, 5
- Aminophosphonate metabolism: 1, 2
- Lipoate metabolism: 1, 2
- Phosphatidylinositol phosphate metabolism: 1, 1
- Carbon fixation in photosynthetic organisms: 1, 1
- Isoquinoline alkaloid biosynthesis: 1, 1
- Bile acid synthesis: 1, 6